One subsystem of AGORA2 Bacillus cereus VD107, a genome-scale metabolic model of Bacillus cereus VD107, version 2.01: 39 reactions and 49 genes.

1. alcophosphamide:NAD+ oxidoreductase
   Aldophosphamide + H+ + NADH <=> Alcophosphamide + NAD+  (cytosol)
   Genes: IIM_RS06915 or WP_002172789.1 or WP_002171747.1 or WP_002172171.1 or IIM_RS16240 or WP_002170680.1 or IIM_RS08850 or WP_002172079.1

2. benzene-1,4-dicarboxylate, NADH:oxygen oxidoreductase
   1,4-Benzenedicarboxylic acid + H+ + NADH + O2 => (3S,4R)-3,4-Dihydroxycyclohexa-1,5-diene-1,4-dicarboxylate + NAD+  (cytosol)
   Genes: WP_002171098.1

3. 2-carboxybenzaldehyde dehydrogenase
   H2O + NAD+ + o-Formylbenzoic acid <=> 2 H+ + NADH + Phthalate  (cytosol)
   Genes: WP_002173075.1 or IIM_RS07700 or IIM_RS13460 or WP_002171941.1

4. Cyclohexylamine:oxygen oxidoreductase (deaminating)
   Cyclohexylamine + H2O + O2 => Cyclohexanone + Hydrogen peroxide + Ammonium  (cytosol)
   Genes: IIM_RS16545 or WP_002173604.1

5. (1-Hydroxycyclohexan-1-yl)acetyl-CoA cyclohexanone-lyase
   (1-Hydroxycyclohexan-1-yl)acetyl-CoA <=> Acetyl-CoA + Cyclohexanone + H+  (cytosol)
   Genes: IIM_RS05850 or WP_002171566.1

6. Acetyl-CoA:chloramphenicol O3-acetyltransferase
   Acetyl-CoA + Chloramphenicol <=> Chloramphenicol 3-acetate + CoA  (cytosol)
   Genes: WP_002173852.1 or IIM_RS17925

7. cyclohexane-1,2-dione acylhydrolase (decyclizing)
   6-Oxohexanoate + H+ <=> Cyclohexan-1,2-dione + H2O  (cytosol)
   Genes: WP_002175348.1 or IIM_RS26095

8. cis-3-Chloro-2-propene-1-ol:NAD+ oxidoreductase
   cis-3-Chloro-2-propene-1-ol + NAD+ <=> cis-3-Chloroallyl aldehyde + H+ + NADH  (cytosol)
   Genes: WP_002172789.1 or IIM_RS06915 or WP_002172079.1 or WP_002170680.1 or IIM_RS08850 or WP_002171747.1 or WP_002172171.1 or IIM_RS16240

9. Cyromazine hydrolase
   Cyclopropylmelamine + H2O + H+ <=> N-Cyclopropylammeline + Ammonium  (cytosol)
   Genes: IIM_RS16055

10. N-Cyclopropylammeline Hydrolase
   N-Cyclopropylammeline + H2O + H+ <=> N-Cyclopropylammelide + Ammonium  (cytosol)
   Genes: IIM_RS16055

11. N-Cyclopropylammelide Hydrolase
   N-Cyclopropylammelide + H2O + H+ <=> Cyanuric acid + Cyclopropylamine  (cytosol)
   Genes: IIM_RS16055

12. Dichloromethane chloride-lyase (chloride-hydrolysing)
   Dichloromethane + H2O <=> 2 Hydrochloric Acid + formaldehyde  (cytosol)
   Genes: IIM_RS02100

13. formaldehyde:NAD+ oxidoreductase (mycothiol-formylating)
   formaldehyde + Mycothiol + NAD+ <=> H+ + NADH + S-Formylmycothiol  (cytosol)
   Genes: WP_002173075.1 or IIM_RS13460 or WP_002171941.1 or IIM_RS07700

14. 2,4-dihydroxyacetophenone oxidoreductase (C-C-bond-cleaving)
   2,4-Dihydroxyacetophenone + O2 <=> 4-hydroxybenzoate + Formate + 2 H+  (cytosol)
   Genes: IIM_RS04295

15. 5,6-dihydro-5-fluorouracil amidohydrolase
   5,6-Dihydro-5-fluorouracil + H2O <=> alpha-Fluoro-beta-ureidopropionic acid + H+  (cytosol)
   Genes: IIM_RS06910 or IIM_RS06785 or IIM_RS12185

16. 5-deoxy-5-fluorocytidine aminohydrolase
   5-Deoxy-5-fluorocytidine + H2O + H+ <=> 5-Deoxy-5-fluorouridine + Ammonium  (cytosol)
   Genes: IIM_RS15385

17. ATP:5-fluorodeoxyuridine 5-phosphotransferase
   5-Fluorodeoxyuridine + ATP <=> 5-Fluorodeoxyuridine monophosphate + ADP  (cytosol)
   Genes: WP_002171075.1

18. 5-fluorouridine monophosphate:diphosphate phospho-alpha-D-ribosyl-transferase
   5-Fluorouracil + H+ + 5-Phospho-alpha-D-ribose 1-diphosphate <=> 5-Fluorouridine monophosphate + Diphosphate  (cytosol)
   Genes: IIM_RS22220 or WP_002174606.1

19. ATP:guanidinoethyyl-methyl-phosphate phosphotransferase
   ATP + Guanidinoethyl methyl phosphate <=> ADP + H+ + N-Phosphoguanidinoethyl methyl phosphate  (cytosol)
   Genes: IIM_RS14420

20. 2-hydroxybiphenyl-2-sulfinate sulfohydrolase
   H2O + 2-(2-Hydroxyphenyl)benzenesulfinate <=> 2-Hydroxybiphenyl + H+ + Sulfite  (cytosol)
   Genes: WP_002174667.1 or IIM_RS14520 or WP_002173249.1

21. Trichloroethanol:NAD+ Oxidoreductase, EC 1.1.1.1
   Chloral Hydrate + H+ + NADH => Trichloroethanol + H2O + NAD+  (cytosol)
   Genes: IIM_RS08850 or WP_002170680.1 or WP_002172079.1 or IIM_RS16240 or WP_002172171.1 or WP_002171747.1 or WP_002172789.1 or IIM_RS06915

22. 4-Hydroxymethylsalicylaldehyde: NAD+ Oxidoreductase
   2-Hydroxy-4-hydroxymethyl-benzaldehyde + H2O + NAD+ <=> 4-Hydroxymethylsalicylate + 2 H+ + NADH  (cytosol)
   Genes: IIM_RS07700 or WP_002171941.1 or IIM_RS13460 or WP_002173075.1

23. 1-Hydroxy-2-naphthaldehyde: NAD+ Oxidoreductase
   1-Hydroxy-2-naphthaldehyde + H2O + NAD+ <=> 1-Hydroxy-2-naphthoate + 2 H+ + NADH  (cytosol)
   Genes: IIM_RS07700 or IIM_RS13460 or WP_002171941.1 or WP_002173075.1

24. 4-hydroxy-5-phenyltetrahydro-1,3-oxazin-2-one:NAD+ oxidoreductase
   4-Hydroxy-5-phenyltetrahydro-1,3-oxazin-2-one + NAD+ <=> 5-Phenyl-1,3-oxazinane-2,4-dione + H+ + NADH  (cytosol)
   Genes: WP_002171747.1 or WP_002172171.1 or IIM_RS16240 or WP_002172079.1 or WP_002170680.1 or IIM_RS08850 or IIM_RS06915 or WP_002172789.1

25. Isopenicillin N epimerase?è
   Isopenicillin N <=> Penicillin N  (cytosol)
   Genes: WP_002172309.1 or WP_002170616.1

26. ATP:5-methyldeoxycytidine-5-phosphate phosphotransferase
   ATP + Deoxy-5-methylcytidylate <=> 5-Methyldeoxycytidine diphosphate + ADP  (cytosol)
   Genes: WP_002173093.1 or WP_002171326.1

27. 3-Methylsalicylaldehyde: NAD+ Oxidoreductase
   H2O + 2-Hydroxy-3-methylbenzaldehyde + NAD+ <=> 3-Methylsalicylate + 2 H+ + NADH  (cytosol)
   Genes: WP_002173075.1 or IIM_RS13460 or WP_002171941.1 or IIM_RS07700

28. 6-mercaptopurin:oxygen oxidoreductase
   Thiopurine + 2 H2O + 2 O2 => 6-Thiourate + 2 Hydrogen peroxide  (cytosol)
   Genes: WP_002172883.1

29. 1-Naphthaldehyde: NAD+ Oxidoreductase
   1-Naphthaldehyde + H2O + NAD+ <=> alpha-Naphthoic acid + 2 H+ + NADH  (cytosol)
   Genes: WP_002173075.1 or IIM_RS13460 or WP_002171941.1 or IIM_RS07700

30. 2-Naphthaldehyde: NAD+ Oxidoreductase
   2-Naphthaldehyde + H2O + NAD+ <=> beta-Naphthoic acid + 2 H+ + NADH  (cytosol)
   Genes: WP_002173075.1 or WP_002171941.1 or IIM_RS13460 or IIM_RS07700

31. Penicillin hydrolase
   H2O + Penicillin <=> H+ + Penicilloic acid  (cytosol)
   Genes: IIM_RS06910 or IIM_RS06785 or IIM_RS12185

32. Penicillin G Hydrolase
   H2O + Penicillin G => Benzylpenicilloic acid + H+  (cytosol)
   Genes: IIM_RS06910 or IIM_RS06785 or IIM_RS12185

33. Paraoxon Hydrolase
   H2O + Paraoxon <=> 4-nitrophenolate + Diethylphosphoric acid + H+  (cytosol)
   Genes: IIM_RS02750 or WP_033718820.1

34. Parathion Hydrolase
   H2O + Parathion <=> 4-nitrophenolate + Diethylthiophosphoric acid + H+  (cytosol)
   Genes: IIM_RS02750 or WP_033718820.1

35. 2-phenyl-1,3-propanediol monocarbamate:NAD+ oxidoreductase
   2-Phenyl-1,3-propanediol monocarbamate + NAD+ <=> 3-Carbamoyl-2-phenylpropionaldehyde + H+ + NADH  (cytosol)
   Genes: IIM_RS08850 or WP_002170680.1 or WP_002172079.1 or WP_002171747.1 or WP_002172171.1 or IIM_RS16240 or WP_002172789.1 or IIM_RS06915

36. ATP:streptomycin 6-phosphotransferase
   ATP + Streptomycin <=> ADP + Streptomycin 6-phosphate  (cytosol)
   Genes: IIM_RS21715 or IIM_RS21720

37. trans-3-Chloro-2-propene-1-ol:NAD+ oxidoreductase
   NAD+ + trans-3-Chloro-2-propene-1-ol <=> H+ + NADH + trans-3-Chloroallyl aldehyde  (cytosol)
   Genes: IIM_RS16240 or WP_002172171.1 or WP_002171747.1 or WP_002172079.1 or WP_002170680.1 or IIM_RS08850 or IIM_RS06915 or WP_002172789.1

38. 6-thioinosine 5-monophosphate:NAD+ oxidoreductase
   6-Thioinosine 5-monophosphate + H2O + NAD+ <=> 6-Thioxanthine 5-monophosphate + H+ + NADH  (cytosol)
   Genes: WP_002174524.1

39. ATP:viomycin O-phosphotransferase
   ATP + Viomycin <=> ADP + H+ + O-Phosphoviomycin  (cytosol)
   Genes: IIM_RS15935 or WP_002174861.1 or WP_002173500.1 or WP_002174630.1

Subsystem: Xenobiotics metabolism